Propanoate metabolism in Homo sapiens
Subsystem of blankName (saracardoso/Metabolic_Models), a genome-scale metabolic model of Homo sapiens. It holds 21 reactions and 45 genes.

reaction | equation | compartment | EC | gene rule | PMID
MAR00153 | ATP + CoA + propanoate -> AMP + PPi + propanoyl-CoA | cytosol | 6.2.1.17, 6.2.1.1, 3.1.2.2 | ACSS3 or ACSS2 or ACSS1 | 11013297, 11013297, 10843999, 11150295, 1924964, 2009071, 7341659 Closed in the default model.
MAR04331 | AMP + H+ + propanoyl-CoA -> CoA + propinol adenylate | cytosol | 6.2.1.17, 6.2.1.1 | ACSS3 or ACSS2 or ACSS1 | 10843999, 1924964, 2009071, 2884217, 7341659 Closed in the default model.
MAR08078 | H2O + OAA + propanoyl-CoA -> 2-methylcitrate + CoA + H+ | cytosol | - | - | -
MAR03800 | 2-oxobutyrate + CoA + NAD+ -> CO2 + NADH + propanoyl-CoA | mitochondria | 1.2.7.2 | BCKDHB and DLD and DBT and BCKDHA | 2649080, 283398, 3718468, 9381974
MAR03212 | FAD + propanoyl-CoA -> acrylyl-CoA + FADH2 | mitochondria | 1.3.99.3 | ACAD10 or ACADM or ACADS or ACAD8 or ACAD9 or ACADSB or ACAD11 | - Closed in the default model.
MAR03797 | AMP + PPi + propanoyl-CoA -> ATP + CoA + propanoate | mitochondria | 6.2.1.17 | ACSS3 or ACSS2 or ACSS1 | 10843999, 11150295, 1924964, 2009071, 7341659 Closed in the default model.
MAR04460 | ATP + H+ + propanoate -> PPi + propinol adenylate | mitochondria | 6.2.1.1, 6.2.1.17 | ACSS3 or ACSS2 or ACSS1 | 10843999, 1924964, 2009071, 2884217, 7341659 Closed in the default model.
MAR11486: Formation of 2-Methyl-3-Oxo-Valeryl Coa | 2 propanoyl-CoA <-> CoA + 2-Methyl-3-Oxo-Valeryl Coenzyme A | mitochondria | 2.3.1.9 | ACAT1 | -
MAR11487: Formation of 2-Methyl-3-Oxo-Valerate | H2O + 2-Methyl-3-Oxo-Valeryl Coenzyme A -> CoA + H+ + 2-Methyl-3-Oxo-Valerate | mitochondria | - | - | -
MAR04105 | H+ + malonyl-CoA -> acetyl-CoA + CO2 | cytosol | 4.1.1.9 | MLYCD | 101148, 10455107, 15003260, 4180063, 4731972, 5578610, 9869665
MAR04106 | H+ + malonyl-CoA -> acetyl-CoA + CO2 | mitochondria | 4.1.1.9 | MLYCD | 101148, 10455107, 15003260, 4180063, 4731972, 5578610, 9869665
MAR04107 | H+ + malonyl-CoA -> acetyl-CoA + CO2 | peroxisome | 4.1.1.9 | MLYCD | 101148, 10455107, 15003260, 4180063, 4731972, 5578610, 9869665
MAR04459 | ATP + H+ + propanoate -> PPi + propinol adenylate | cytosol | 6.2.1.1, 6.2.1.17 | ACSS3 or ACSS2 or ACSS1 | 10843999, 1924964, 2009071, 2884217, 7341659 Closed in the default model.
MAR04464 | acetoacetate + H+ -> acetone + CO2 | mitochondria | 4.1.1.4 | - | 4076528, 4624981, 963888
MAR04741 | 3-hydroxypropionyl-CoA + H2O -> CoA + H+ + hydracrylate | mitochondria | 3.1.2.4 | HIBCH | 10989434, 8188708, 8824301
MAR04497 | hydracrylate + NAD+ -> 3-oxopropanoate + H+ + NADH | mitochondria | 1.1.1.59 | DHCR24 | 13672942
MAR04282 | 3-oxopropanoate + CoA + NAD+ -> acetyl-CoA + CO2 + NADH | mitochondria | 1.2.1.18, 1.2.1.27 | ALDH6A1 | 10989432, 1527093, 2768248, 4285894
MAR09803 | 2 H+ + malonyl-CoA + NADPH <-> H2O + NADP+ + 3-oxopropionyl-CoA | mitochondria | - | - | -
MAR09804 | 3-hydroxypropionyl-CoA + NADP+ <-> H+ + NADPH + 3-oxopropionyl-CoA | mitochondria | 1.1.1.- | HSD17B14 or HSD3B7 or DHRS2 or HTATIP2 or RDH10 or MDH1B or RDH12 or CBR4 or CTBP1 or RDH13 or BDH2 or HSD11B1L or SDR9C7 or SDR16C5 or HSD11B2 or SDR42E2 or SDR42E1 or WWOX or AKR1C1 or ADH5 or AKR1B10 or HSD17B11 or AKR1C4 or HSD17B8 or AKR1B15 or RDH14 | -
MAR11394: Acetate Coenzyme A Ligase (ADP-Forming) | ATP + CoA + propanoate -> ADP + Pi + propanoyl-CoA | cytosol | 6.2.1.13 | ACSS2 | 10843999 Closed in the default model.
MAR11489: Formation of 2-Methyl-3-Hydroxy-Valerate | H+ + NADH + 2-Methyl-3-Oxo-Valerate <-> NAD+ + 2-Methyl-3-Hydroxy-Valerate | cytosol | - | - | -

Genes: ACSS3, ACSS2, ACSS1, ACAD10, ACADM, ACADS, ACAD8, ACAD9, ACADSB, ACAD11, BCKDHB, DLD, DBT, BCKDHA, MLYCD, ALDH6A1, DHCR24, HIBCH, HSD17B14, HSD3B7, DHRS2, HTATIP2, RDH10, MDH1B, RDH12, CBR4, CTBP1, RDH13, BDH2, HSD11B1L, SDR9C7, SDR16C5, HSD11B2, SDR42E2, SDR42E1, WWOX, AKR1C1, ADH5, AKR1B10, HSD17B11, AKR1C4, HSD17B8, AKR1B15, RDH14, ACAT1